A KEGG organism pathway
Organism: Alteromonas macleodii Balearic Sea AD45 (Prokaryotes > Bacteria > other Gammaproteobacteria > Alteromonas)
Derived from the reference map by orthology, which does not show that the pathway is active here.

Reaction sequence 1
Step 1: Acetyl-CoA + Oxaloacetate <=> Citrate. Citrate + CoA <=> Acetyl-CoA + H2O + Oxaloacetate (R00351, EC 2.3.3.1, 2.3.3.5). Catalysed by citrate synthase: AMBAS45_09635; 2-methylcitrate synthase: AMBAS45_15295.
Step 2: Citrate <=> cis-Aconitate. Citrate <=> cis-Aconitate + H2O (R01325, EC 4.2.1.3). Catalysed by aconitate hydratase 2 / 2-methylisocitrate dehydratase: AMBAS45_03365, AMBAS45_03395; aconitate hydratase A / 2-methylisocitrate dehydratase: AMBAS45_01630.
Step 3: cis-Aconitate <=> Isocitrate. Isocitrate <=> cis-Aconitate + H2O (R01900, EC 4.2.1.3). Catalysed by aconitate hydratase 2 / 2-methylisocitrate dehydratase: AMBAS45_03365, AMBAS45_03395; aconitate hydratase A / 2-methylisocitrate dehydratase: AMBAS45_01630.
Step 4: Isocitrate => Glyoxylate. Isocitrate <=> Succinate + Glyoxylate (R00479, EC 4.1.3.1). Catalysed by isocitrate/methylisocitrate lyase: AMBAS45_13575.
Step 5: Acetyl-CoA + Glyoxylate <=> (S)-Malate. (S)-Malate + CoA <=> Acetyl-CoA + H2O + Glyoxylate (R00472, EC 2.3.3.9). Catalysed by malate synthase: AMBAS45_13585.
Step 6: (S)-Malate <=> Oxaloacetate. (S)-Malate + NAD+ <=> Oxaloacetate + NADH + H+ (R00342, EC 1.1.1.37). Catalysed by malate dehydrogenase: AMBAS45_16780.

Reaction sequence 2 (genes listed for only part of it)
Step 1: D-Ribulose 1,5-bisphosphate => 2-Phosphoglycolate + 3-Phospho-D-glycerate. Reaction R03140. No gene is listed for this step.
Step 2: 2-Phosphoglycolate => Glycolate. 2-Phosphoglycolate + H2O <=> Glycolate + Orthophosphate (R01334, EC 3.1.3.18). Catalysed by phosphoglycolate phosphatase: AMBAS45_08460, AMBAS45_10735.
Step 3: Glycolate + Oxygen <=> Glyoxylate + Hydrogen peroxide. Reaction R00475. No gene is listed for this step.
Step 4: Hydrogen peroxide => Oxygen. 2 Hydrogen peroxide <=> Oxygen + 2 H2O (R00009, EC 1.11.1.6). Catalysed by catalase: AMBAS45_02015, AMBAS45_12035, AMBAS45_16980.
Step 5: From the product of step 3: Glyoxylate + L-Glutamate => 2-Oxoglutarate + Glycine. Glycine + 2-Oxoglutarate <=> Glyoxylate + L-Glutamate (R00372, EC 2.6.1.44). Catalysed by alanine-glyoxylate transaminase / serine-glyoxylate transaminase / serine-pyruvate transaminase: AMBAS45_10015.
Alternative to step 5: Glyoxylate => Glycine. L-Alanine + Glyoxylate <=> Pyruvate + Glycine (R00369, EC 2.6.1.44). Catalysed by alanine-glyoxylate transaminase / serine-glyoxylate transaminase / serine-pyruvate transaminase: AMBAS45_10015.
Step 6: Glycine => L-Serine. 5,10-Methylenetetrahydrofolate + Glycine + H2O <=> Tetrahydrofolate + L-Serine (R00945, EC 2.1.2.1). Catalysed by glycine hydroxymethyltransferase: glyA (AMBAS45_02500), glyA (AMBAS45_12975).
Step 7: L-Serine + Glyoxylate <=> Hydroxypyruvate + Glycine (R00588, EC 2.6.1.45). Catalysed by alanine-glyoxylate transaminase / serine-glyoxylate transaminase / serine-pyruvate transaminase: AMBAS45_10015.
Step 8: Hydroxypyruvate => D-Glycerate. D-Glycerate + NAD+ <=> Hydroxypyruvate + NADH + H+ (R01388, EC 1.1.1.29). Catalysed by glycerate dehydrogenase: AMBAS45_19560.
Step 9: D-Glycerate => 3-Phospho-D-glycerate. ATP + D-Glycerate <=> ADP + 3-Phospho-D-glycerate (R01514, EC 2.7.1.31). Catalysed by D-glycerate 3-kinase: AMBAS45_10715.
Step 10: From the product of step 7: Glycine => Ammonia. Glycine + Tetrahydrofolate + NAD+ <=> 5,10-Methylenetetrahydrofolate + Ammonia + CO2 + NADH + H+ (R01221, EC 1.4.1.27). Catalysed by glycine cleavage system P protein (glycine dehydrogenase): AMBAS45_14360; dihydrolipoyl dehydrogenase: AMBAS45_14535; glycine cleavage system T protein (aminomethyltransferase): gcvT (AMBAS45_14370); glycine cleavage system H protein: AMBAS45_14365.

Further reactions
Acetyl-CoA => Acetoacetyl-CoA. 2 Acetyl-CoA <=> CoA + Acetoacetyl-CoA (R00238, EC 2.3.1.9). Catalysed by acetyl-CoA C-acetyltransferase: AMBAS45_08230.
Glycolate <=> Glyoxylate. Glycolate + NAD+ <=> Glyoxylate + NADH + H+ (R00717, EC 1.1.1.29). Catalysed by glycerate dehydrogenase: AMBAS45_19560.
L-Glutamate => L-Glutamine. ATP + L-Glutamate + Ammonia <=> ADP + Orthophosphate + L-Glutamine (R00253, EC 6.3.1.2). Catalysed by glutamine synthetase: AMBAS45_15565.
Hydroxypyruvate <=> 2-Hydroxy-3-oxopropanoate (R01394, EC 5.3.1.22). Catalysed by hydroxypyruvate isomerase: AMBAS45_01590.
Acetate => Acetyl-CoA. ATP + Acetate + CoA <=> AMP + Diphosphate + Acetyl-CoA (R00235, EC 6.2.1.1). Catalysed by acetyl-CoA synthetase: AMBAS45_16900.
4-Hydroxy-2-oxoglutarate <=> Pyruvate + Glyoxylate (R00470, EC 4.1.3.42). Catalysed by 2-dehydro-3-deoxyphosphogluconate aldolase / (4S)-4-hydroxy-2-oxoglutarate aldolase: AMBAS45_04425, AMBAS45_11795, AMBAS45_11930.
N-Formylderivatives => Formate. 10-Formyltetrahydrofolate + H2O <=> Formate + Tetrahydrofolate (R00944, EC 3.5.1.10). Catalysed by formyltetrahydrofolate deformylase: AMBAS45_01750.

Compounds on the reference map, across all species
Oxygen; CO2; Ammonia; Pyruvate; Acetyl-CoA; L-Glutamate; 2-Oxoglutarate; Hydrogen peroxide; Acetate; Oxaloacetate; Glycine; Succinate; Glyoxylate; L-Aspartate; Formate; L-Glutamine; L-Serine; Succinyl-CoA; Propanoyl-CoA; Glycerone phosphate; Butanoyl-CoA; (S)-Malate; Citrate; Glycolate; Hydroxypyruvate; 3-Phospho-D-glycerate; Oxalate; D-Glycerate; Glycolaldehyde; Isocitrate; Oxalyl-CoA; Acetoacetyl-CoA; cis-Aconitate; meso-Tartaric acid; 2-Phospho-D-glycerate; (S)-Methylmalonyl-CoA; Formyl-CoA; Crotonoyl-CoA; Pentanoyl-CoA; (R,R)-Tartaric acid; Dihydroxyfumarate; 2-Phosphoglycolate; 4-Hydroxy-2-oxoglutarate; 2-Hydroxy-3-oxopropanoate; D-Ribulose 1,5-bisphosphate; (R)-Methylmalonyl-CoA; Ethylene glycol; Mesaconate; 3-Ethylmalate; 3-Oxalomalate; 3-Propylmalate; Formyl phosphate; 2-Hydroxy-3-oxoadipate; 2-Hydroxy-3-oxosuccinate; trans-2,3-Epoxysuccinate; (R)-3-Hydroxybutanoyl-CoA; L-threo-3-Methylaspartate; L-Malyl-CoA; Iminoaspartate; L-erythro-3-Methylmalyl-CoA; 2-Methylfumaryl-CoA; N-Formylderivatives; (2S)-Ethylmalonyl-CoA; (2S)-Methylsuccinyl-CoA; D-erythro-3-Hydroxyaspartate; (2R)-Ethylmalonyl-CoA; D-Ribulose 1-phosphate

This pathway is Glyoxylate and dicarboxylate metabolism - Alteromonas macleodii Balearic Sea AD45.
KEGG pathway amb00630
Class: Metabolism > Carbohydrate metabolism

Modules complete in this genome
Glyoxylate cycle (M00012)
Glycine cleavage system (M00621)

Related pathways
Glycolysis / Gluconeogenesis; Citrate cycle (TCA cycle); Pentose phosphate pathway; Ascorbate and aldarate metabolism; Fatty acid degradation; Purine metabolism; Alanine, aspartate and glutamate metabolism; Glycine, serine and threonine metabolism; Cysteine and methionine metabolism; Pyruvate metabolism; Carbon fixation by Calvin cycle; Vitamin B6 metabolism; Nitrogen metabolism
